Tyrosine metabolism in Liquorilactobacillus uvarum DSM 19971
Subsystem of Lactobacillus uvarum DSM 19971 (Tjmoutinho/Lactobacillus), a genome-scale metabolic model of Liquorilactobacillus uvarum DSM 19971. It holds 3 reactions and 3 genes.
The model file names no subsystems; reactions are grouped by the subsystem or pathway that their identifiers have in BiGG, VMH, KEGG or MetaCyc, so a group may be only a fragment of its pathway.

1. 5-Oxopent-3-ene-1,2,5-tricarboxylate carboxy-lyase (rxn03041_c), EC 4.1.1.68
   H+ + 5-Carboxy-2-oxohept-3-enedioate → CO2 + 2-Hydroxyhepta-2,4-dienedioate  (cytosol)
   Genes: 1423812_._3_._peg_._354

2. 4-Hydroxyphenylpyruvate:oxygen oxidoreductase (decarboxylating) (rxn00033_c), EC 1.2.3.13
   O2 + 2 p-hydroxyphenylpyruvate ⇌ 2 CO2 + 2 4-Hydroxyphenylacetate  (cytosol)
   Genes: 1423812_._3_._peg_._330

3. 3,4-Dihydroxyphenylethyleneglycol:NAD+ oxidoreductase (rxn03333_c), EC 1.1.1.1
   NAD + 3,4-Dihydroxyphenylethyleneglycol ⇌ NADH + H+ + 3,4-Dihydroxymandelaldehyde  (cytosol)
   Genes: 1423812_._3_._peg_._732

Genes: 1423812_._3_._peg_._354, 1423812_._3_._peg_._330, 1423812_._3_._peg_._732